Anaplerotic Reactions in Prevotella amnii DSM 23384 JCM 14753
Subsystem of EMBL GEMs Prevotella amnii DSM 23384 JCM 14753, a genome-scale metabolic model of Prevotella amnii DSM 23384 JCM 14753. It holds 5 reactions and 3 genes.
The model file names no subsystems; reactions are grouped by the subsystem or pathway that their identifiers have in BiGG, VMH, KEGG or MetaCyc, so a group may be only a fragment of its pathway.

1. Malic enzyme (NAD) (ME1), EC 1.1.1.39
   L-Malate + NAD+ -> CO2 + NADH + Pyruvate  (cytosol)
   Genes: WP_019036245.1

2. Malic enzyme (NADP) (ME2), EC 1.1.1.40
   L-Malate + NADP+ -> CO2 + NADPH + Pyruvate  (cytosol)
   Genes: WP_019036245.1

3. Inorganic diphosphatase (PPA), EC 3.6.1.1
   H2O + Diphosphate -> H+ + 2 Phosphate  (cytosol)
   Genes: WP_019036192.1

4. Inorganic triphosphatase (PPA2), EC 3.6.1.25
   H2O + Inorganic triphosphate -> H+ + Phosphate + Diphosphate  (cytosol)
   Genes: WP_019036192.1

5. Phosphoenolpyruvate carboxykinase (PPCK), EC 4.1.1.49
   ATP + Oxaloacetate -> ADP + CO2 + Phosphoenolpyruvate  (cytosol)
   Genes: WP_008448895.1